A KEGG organism pathway
Organism: Arthrobacter sp. 'calajunan' LS16 (Prokaryotes > Bacteria > Actinomycetota > Arthrobacter)
The steps and any description are KEGG's general ones. This genome's genes are matched to them by orthology.
Only part of this genome's gene assignments is listed here.

Reaction sequence 1
Step 1: D-Glyceraldehyde 3-phosphate + Pyruvate <=> 1-Deoxy-D-xylulose 5-phosphate. Pyruvate + D-Glyceraldehyde 3-phosphate <=> 1-Deoxy-D-xylulose 5-phosphate + CO2 (R05636, EC 2.2.1.7). Catalysed by 1-deoxy-D-xylulose-5-phosphate synthase: AFL94_10555.
Step 2: 1-Deoxy-D-xylulose 5-phosphate => 2-C-Methyl-D-erythritol 4-phosphate. 2-C-Methyl-D-erythritol 4-phosphate + NADP+ <=> 1-Deoxy-D-xylulose 5-phosphate + NADPH + H+ (R05688, EC 1.1.1.267). Catalysed by 1-deoxy-D-xylulose-5-phosphate reductoisomerase: AFL94_04620.
Step 3: 2-C-Methyl-D-erythritol 4-phosphate => 4-(Cytidine 5'-diphospho)-2-C-methyl-D-erythritol. 2-C-Methyl-D-erythritol 4-phosphate + CTP <=> 4-(Cytidine 5'-diphospho)-2-C-methyl-D-erythritol + Diphosphate (R05633, EC 2.7.7.60). Catalysed by 2-C-methyl-D-erythritol 4-phosphate cytidylyltransferase / 2-C-methyl-D-erythritol 2,4-cyclodiphosphate synthase: AFL94_02450.
Step 4: 4-(Cytidine 5'-diphospho)-2-C-methyl-D-erythritol => 2-Phospho-4-(cytidine 5'-diphospho)-2-C-methyl-D-erythritol. 4-(Cytidine 5'-diphospho)-2-C-methyl-D-erythritol + ATP <=> 2-Phospho-4-(cytidine 5'-diphospho)-2-C-methyl-D-erythritol + ADP (R05634, EC 2.7.1.148). Catalysed by 4-diphosphocytidyl-2-C-methyl-D-erythritol kinase: AFL94_03760.
Step 5: 2-Phospho-4-(cytidine 5'-diphospho)-2-C-methyl-D-erythritol => 2-C-Methyl-D-erythritol 2,4-cyclodiphosphate. 2-Phospho-4-(cytidine 5'-diphospho)-2-C-methyl-D-erythritol <=> 2-C-Methyl-D-erythritol 2,4-cyclodiphosphate + CMP (R05637, EC 4.6.1.12). Catalysed by 2-C-methyl-D-erythritol 4-phosphate cytidylyltransferase / 2-C-methyl-D-erythritol 2,4-cyclodiphosphate synthase: AFL94_02450.
Step 6: 2-C-Methyl-D-erythritol 2,4-cyclodiphosphate => 1-Hydroxy-2-methyl-2-butenyl 4-diphosphate. 2-C-Methyl-D-erythritol 2,4-cyclodiphosphate + 2 Reduced ferredoxin <=> 1-Hydroxy-2-methyl-2-butenyl 4-diphosphate + H2O + 2 Oxidized ferredoxin (R08689, EC 1.17.7.1). Catalysed by (E)-4-hydroxy-3-methylbut-2-enyl-diphosphate synthase: AFL94_04645. Alternatively: 1-Hydroxy-2-methyl-2-butenyl 4-diphosphate + H2O + Oxidized flavodoxin <=> 2-C-Methyl-D-erythritol 2,4-cyclodiphosphate + Reduced flavodoxin (R10859, EC 1.17.7.3). Catalysed by (E)-4-hydroxy-3-methylbut-2-enyl-diphosphate synthase: AFL94_04645.
Step 7: 1-Hydroxy-2-methyl-2-butenyl 4-diphosphate => Isopentenyl diphosphate. 1-Hydroxy-2-methyl-2-butenyl 4-diphosphate + 2 Reduced ferredoxin + 2 H+ <=> Isopentenyl diphosphate + 2 Oxidized ferredoxin + H2O (R05884, EC 1.17.7.4). Catalysed by 4-hydroxy-3-methylbut-2-en-1-yl diphosphate reductase: AFL94_11685.
Step 8: Isopentenyl diphosphate <=> Dimethylallyl diphosphate (R01123, EC 5.3.3.2). Catalysed by isopentenyl-diphosphate Delta-isomerase: AFL94_06890.

Reaction sequence 2
Step 1: Dimethylallyl diphosphate + Isopentenyl diphosphate => Geranyl diphosphate. Dimethylallyl diphosphate + Isopentenyl diphosphate <=> Diphosphate + Geranyl diphosphate (R01658, EC 2.5.1.1). Catalysed by geranylgeranyl diphosphate synthase, type I: AFL94_10945.
Step 2: Geranyl diphosphate + Isopentenyl diphosphate => trans,trans-Farnesyl diphosphate. Geranyl diphosphate + Isopentenyl diphosphate <=> Diphosphate + trans,trans-Farnesyl diphosphate (R02003, EC 2.5.1.10). Catalysed by geranylgeranyl diphosphate synthase, type I: AFL94_10945.
Step 3: trans,trans-Farnesyl diphosphate + Isopentenyl diphosphate => Geranylgeranyl diphosphate. trans,trans-Farnesyl diphosphate + Isopentenyl diphosphate <=> Diphosphate + Geranylgeranyl diphosphate (R02061, EC 2.5.1.29). Catalysed by geranylgeranyl diphosphate synthase, type I: AFL94_10945.

Further reactions
* Acetyl-CoA <=> Acetoacetyl-CoA. 2 Acetyl-CoA <=> CoA + Acetoacetyl-CoA (R00238, EC 2.3.1.9). Catalysed by acetyl-CoA C-acetyltransferase: AFL94_07530, AFL94_08105, AFL94_09895, AFL94_14615, AFL94_16410, AFL94_16465, AFL94_17160, AFL94_17580.
* Geranyl diphosphate + Isopentenyl diphosphate => 2-cis,6-trans-Farnesyl diphosphate. Geranyl diphosphate + Isopentenyl diphosphate <=> 2-cis,6-trans-Farnesyl diphosphate + Diphosphate (R08528, EC 2.5.1.68). Catalysed by short-chain Z-isoprenyl diphosphate synthase: AFL94_03575.
* 1-Hydroxy-2-methyl-2-butenyl 4-diphosphate => Dimethylallyl diphosphate. Dimethylallyl diphosphate + 2 Oxidized ferredoxin + H2O <=> 1-Hydroxy-2-methyl-2-butenyl 4-diphosphate + 2 Reduced ferredoxin + 2 H+ (R08210, EC 1.17.7.4). Catalysed by 4-hydroxy-3-methylbut-2-en-1-yl diphosphate reductase: AFL94_11685.
* trans,trans-Farnesyl diphosphate => di-trans,poly-cis-Undecaprenyl diphosphate. trans,trans-Farnesyl diphosphate + 8 Isopentenyl diphosphate <=> di-trans,poly-cis-Undecaprenyl diphosphate + 8 Diphosphate (R06447, EC 2.5.1.31). Catalysed by undecaprenyl diphosphate synthase: AFL94_08425.

Name of this pathway: Terpenoid backbone biosynthesis - Arthrobacter sp. 'calajunan' LS16
KEGG pathway arl00900
Class: Metabolism > Metabolism of terpenoids and polyketides

Modules complete in this genome
* C10-C20 isoprenoid biosynthesis, bacteria (M00364)
* C10-C20 isoprenoid biosynthesis, archaea (M00365)
* C5 isoprenoid biosynthesis, non-mevalonate pathway (M00096)
